One subsystem of AGORA2 Enterococcus faecium UC7251, a genome-scale metabolic model of Enterococcus faecium UC7251, version 2.01: 4 reactions and 3 genes.

- Chloramphenicol + H+ + NADPH <-> H2O + NADP+ + Nitrosochloramphenicol in the cytosol. Chloramphenicol Microbiota nitroreduction, encoded by 1328870.3.2425.peg or 1328870.3.2426.peg.
- Clonazepam + 3 H+ + 3 NADPH <-> 7-Aminoclonazepam + 2 H2O + 3 NADP+ in the cytosol. Clonazepam Microbiota nitroreduction, encoded by 1328870.3.2425.peg or 1328870.3.2426.peg.
- Gemcitabine + H2O + H+ -> 2,2-Difluorodeoxyuridine + Ammonium in the cytosol. Cytidine Deaminase (Gemcitabine), encoded by 1328870.3.765.peg.
- 3 H+ + 3 NADPH + Nitrazepam, Benzalin, Neozepam <-> 7-Amino Nitrozepam + 2 H2O + 3 NADP+ in the cytosol. Nitrazepam Microbiota nitroreduction, encoded by 1328870.3.2425.peg or 1328870.3.2426.peg.

Genes: 1328870.3.2425.peg, 1328870.3.2426.peg, 1328870.3.765.peg

Subsystem: Drug metabolism